A KEGG organism pathway
Organism: Falsihalocynthiibacter arcticus (Prokaryotes > Bacteria > Alphaproteobacteria > Falsihalocynthiibacter)
Derived from the reference map by orthology, which does not show that the pathway is active here.
Only part of this genome's gene assignments is listed here.

## Reaction sequence 1 (genes listed for only part of it)
1. Glycerone phosphate <=> D-Glyceraldehyde 3-phosphate. Reaction R01015.
2. D-Glyceraldehyde 3-phosphate <=> 3-Phospho-D-glyceroyl phosphate. D-Glyceraldehyde 3-phosphate + Orthophosphate + NAD+ <=> 3-Phospho-D-glyceroyl phosphate + NADH + H+ (R01061, EC 1.2.1.12). Catalysed by glyceraldehyde 3-phosphate dehydrogenase (phosphorylating): gapA (RC74_15225), gapA (RC74_15230).
3. 3-Phospho-D-glyceroyl phosphate <=> 3-Phospho-D-glycerate. ATP + 3-Phospho-D-glycerate <=> ADP + 3-Phospho-D-glyceroyl phosphate (R01512, EC 2.7.2.3). Catalysed by phosphoglycerate kinase: pgk (RC74_15025).
4. 3-Phospho-D-glycerate <=> 2-Phospho-D-glycerate. 2-Phospho-D-glycerate <=> 3-Phospho-D-glycerate (R01518, EC 5.4.2.12). Catalysed by 2,3-bisphosphoglycerate-independent phosphoglycerate mutase: RC74_07860.
5. 2-Phospho-D-glycerate <=> Phosphoenolpyruvate. 2-Phospho-D-glycerate <=> Phosphoenolpyruvate + H2O (R00658, EC 4.2.1.11). Catalysed by enolase 1/2/3: eno (RC74_15070).
6. Phosphoenolpyruvate => Pyruvate. ATP + Pyruvate <=> ADP + Phosphoenolpyruvate (R00200, EC 2.7.1.40). Catalysed by pyruvate kinase: RC74_08520.

## Reaction sequence 2 (genes listed for only part of it)
1. Chorismate => Anthranilate. Chorismate + Ammonia <=> Anthranilate + Pyruvate + H2O (R00985, EC 4.1.3.27). Catalysed by anthranilate synthase component II: RC74_15370. Alternatively: Chorismate + L-Glutamine <=> Anthranilate + Pyruvate + L-Glutamate (R00986, EC 4.1.3.27). Catalysed by anthranilate synthase component II: RC74_15370.
2. Anthranilate => N-(5-Phospho-D-ribosyl)anthranilate. N-(5-Phospho-D-ribosyl)anthranilate + Diphosphate <=> Anthranilate + 5-Phospho-alpha-D-ribose 1-diphosphate (R01073, EC 2.4.2.18). Catalysed by anthranilate phosphoribosyltransferase: RC74_15365.
3. N-(5-Phospho-D-ribosyl)anthranilate => 1-(2-Carboxyphenylamino)-1-deoxy-D-ribulose 5-phosphate. Reaction R03509.
4. 1-(2-Carboxyphenylamino)-1-deoxy-D-ribulose 5-phosphate => Indoleglycerol phosphate. Reaction R03508.
5. Indoleglycerol phosphate => L-Tryptophan. L-Serine + Indoleglycerol phosphate <=> L-Tryptophan + D-Glyceraldehyde 3-phosphate + H2O (R02722, EC 4.2.1.20). Catalysed by tryptophan synthase alpha chain: trpA (RC74_03180).

## Reaction sequence 3 (genes listed for only part of it)
1. L-Glutamate => N-Acetyl-L-glutamate. Reaction R00259.
2. N-Acetyl-L-glutamate => N-Acetyl-L-glutamate 5-phosphate. ATP + N-Acetyl-L-glutamate <=> ADP + N-Acetyl-L-glutamate 5-phosphate (R02649, EC 2.7.2.8). Catalysed by acetylglutamate kinase: RC74_04065.
3. N-Acetyl-L-glutamate 5-phosphate => N-Acetyl-L-glutamate 5-semialdehyde. N-Acetyl-L-glutamate 5-semialdehyde + Orthophosphate + NADP+ <=> N-Acetyl-L-glutamate 5-phosphate + NADPH + H+ (R03443, EC 1.2.1.38). Catalysed by N-acetyl-gamma-glutamyl-phosphate reductase: argC (RC74_15295).
4. N-Acetyl-L-glutamate 5-semialdehyde => N-Acetylornithine. N-Acetylornithine + 2-Oxoglutarate <=> N-Acetyl-L-glutamate 5-semialdehyde + L-Glutamate (R02283, EC 2.6.1.11). Catalysed by acetylornithine/N-succinyldiaminopimelate aminotransferase: RC74_02285.
5. N-Acetylornithine => L-Ornithine. N-Acetylornithine + H2O <=> Acetate + L-Ornithine (R00669, EC 3.5.1.16). Catalysed by acetylornithine deacetylase: RC74_12955.

## Reaction sequence 4 (genes listed for only part of it)
1. D-Fructose 6-phosphate + D-Glyceraldehyde 3-phosphate <=> D-Erythrose 4-phosphate + D-Xylulose 5-phosphate (R01067, EC 2.2.1.1). Catalysed by transketolase: RC74_15235.
2. D-Erythrose 4-phosphate + D-Fructose 6-phosphate <=> Sedoheptulose 7-phosphate + D-Glyceraldehyde 3-phosphate. Reaction R08575.
3. Sedoheptulose 7-phosphate + D-Glyceraldehyde 3-phosphate <=> D-Ribose 5-phosphate + D-Xylulose 5-phosphate (R01641, EC 2.2.1.1). Catalysed by transketolase: RC74_15235.
4. D-Xylulose 5-phosphate <=> D-Ribulose 5-phosphate. Reaction R01529.
5. D-Ribulose 5-phosphate <=> D-Ribose 5-phosphate. D-Ribose 5-phosphate <=> D-Ribulose 5-phosphate (R01056, EC 5.3.1.6). Catalysed by ribose 5-phosphate isomerase A: RC74_00350.

## Reaction sequence 5
1. L-Serine => O-Acetyl-L-serine. L-Serine + Acetyl-CoA <=> O-Acetyl-L-serine + CoA (R00586, EC 2.3.1.30). Catalysed by serine O-acetyltransferase: RC74_14995.
2. O-Acetyl-L-serine + Hydrogen sulfide => L-Cysteine. O-Acetyl-L-serine + Hydrogen sulfide <=> L-Cysteine + Acetate (R00897, EC 2.5.1.47). Catalysed by cysteine synthase: RC74_16000.

## Reaction sequence 6 (genes listed for only part of it)
1. Oxaloacetate + Acetyl-CoA => Citrate. Citrate + CoA <=> Acetyl-CoA + H2O + Oxaloacetate (R00351, EC 2.3.3.1). Catalysed by citrate synthase: gltA (RC74_15330).
2. Citrate => Isocitrate. Reaction R01325 then R01900 or R01324.
3. Isocitrate => 2-Oxoglutarate. Isocitrate + NADP+ <=> Oxalosuccinate + NADPH + H+ (R01899, EC 1.1.1.42). Catalysed by isocitrate dehydrogenase: RC74_18120. Then: Oxalosuccinate <=> 2-Oxoglutarate + CO2 (R00268, EC 1.1.1.42). Catalysed by isocitrate dehydrogenase: RC74_18120. Alternatively: Isocitrate + NADP+ <=> 2-Oxoglutarate + CO2 + NADPH + H+ (R00267, EC 1.1.1.42). Catalysed by isocitrate dehydrogenase: RC74_18120.

## Reaction sequence 7 (genes listed for only part of it)
1. L-Aspartate => 4-Phospho-L-aspartate. ATP + L-Aspartate <=> ADP + 4-Phospho-L-aspartate (R00480, EC 2.7.2.4). Catalysed by aspartate kinase: RC74_02370.
2. 4-Phospho-L-aspartate => L-Aspartate 4-semialdehyde. Reaction R02291.
3. L-Aspartate 4-semialdehyde => L-Homoserine. L-Homoserine + NAD+ <=> L-Aspartate 4-semialdehyde + NADH + H+ (R01773, EC 1.1.1.3). Catalysed by homoserine dehydrogenase: RC74_10505. Alternatively: L-Homoserine + NADP+ <=> L-Aspartate 4-semialdehyde + NADPH + H+ (R01775, EC 1.1.1.3). Catalysed by homoserine dehydrogenase: RC74_10505.
4. L-Homoserine => O-Phospho-L-homoserine. Reaction R01771.
5. O-Phospho-L-homoserine => L-Threonine. O-Phospho-L-homoserine + H2O <=> L-Threonine + Orthophosphate (R01466, EC 4.2.3.1). Catalysed by threonine synthase: RC74_12855.

## Further reactions
* Pyruvate => (S)-2-Acetolactate. (S)-2-Acetolactate + CO2 <=> 2 Pyruvate (R00226, EC 2.2.1.6). Catalysed by acetolactate synthase I/II/III large subunit: RC74_18765; acetolactate synthase I/III small subunit: RC74_15515.
* (R)-2,3-Dihydroxy-3-methylbutanoate => 3-Methyl-2-oxobutanoic acid. (R)-2,3-Dihydroxy-3-methylbutanoate <=> 3-Methyl-2-oxobutanoic acid + H2O (R04441, EC 4.2.1.9). Catalysed by dihydroxy-acid dehydratase: RC74_06380.
* 2-Oxobutanoate => (S)-2-Aceto-2-hydroxybutanoate. Pyruvate + 2-Oxobutanoate <=> (S)-2-Aceto-2-hydroxybutanoate + CO2 (R08648, EC 2.2.1.6). Catalysed by acetolactate synthase I/II/III large subunit: RC74_18765; acetolactate synthase I/III small subunit: RC74_15515.
* (R)-2,3-Dihydroxy-3-methylpentanoate => (S)-3-Methyl-2-oxopentanoic acid. (R)-2,3-Dihydroxy-3-methylpentanoate <=> (S)-3-Methyl-2-oxopentanoic acid + H2O (R05070, EC 4.2.1.9). Catalysed by dihydroxy-acid dehydratase: RC74_06380.
* L-Aspartate 4-semialdehyde => (2S,4S)-4-Hydroxy-2,3,4,5-tetrahydrodipicolinate. L-Aspartate 4-semialdehyde + Pyruvate <=> (2S,4S)-4-Hydroxy-2,3,4,5-tetrahydrodipicolinate + H2O (R10147, EC 4.3.3.7). Catalysed by 4-hydroxy-tetrahydrodipicolinate synthase: RC74_08360.
* N-Succinyl-2-L-amino-6-oxoheptanedioate => N-Succinyl-LL-2,6-diaminoheptanedioate. N-Succinyl-LL-2,6-diaminoheptanedioate + 2-Oxoglutarate <=> N-Succinyl-2-L-amino-6-oxoheptanedioate + L-Glutamate (R04475, EC 2.6.1.17). Catalysed by acetylornithine/N-succinyldiaminopimelate aminotransferase: RC74_02285.
* O-Succinyl-L-homoserine => L-Cystathionine. O-Succinyl-L-homoserine + L-Cysteine <=> L-Cystathionine + Succinate (R03260, EC 2.5.1.48). Catalysed by cystathionine gamma-synthase: RC74_16630.
* N-Acetyl-L-citrulline => L-Citrulline. N-Acetyl-L-citrulline + H2O <=> Acetate + L-Citrulline (R09107, EC 3.5.1.16). Catalysed by acetylornithine deacetylase: RC74_12955.
* 3-Dehydroquinate => 3-Dehydroshikimate. 3-Dehydroquinate <=> 3-Dehydroshikimate + H2O (R03084, EC 4.2.1.10). Catalysed by 3-dehydroquinate dehydratase II: RC74_16690.
* 5-O-(1-Carboxyvinyl)-3-phosphoshikimate => Chorismate. 5-O-(1-Carboxyvinyl)-3-phosphoshikimate <=> Chorismate + Orthophosphate (R01714, EC 4.2.3.5). Catalysed by chorismate synthase: RC74_07265.
* Carbamoyl phosphate + L-Ornithine => L-Citrulline. Carbamoyl phosphate + L-Ornithine <=> Orthophosphate + L-Citrulline (R01398, EC 2.1.3.3). Catalysed by ornithine carbamoyltransferase: RC74_11205.
* L-Arginine => L-Ornithine + Urea. L-Arginine + H2O <=> L-Ornithine + Urea (R00551, EC 3.5.3.1). Catalysed by arginase: RC74_17165.
* D-Fructose 1,6-bisphosphate <=> D-Glyceraldehyde 3-phosphate. D-Fructose 1,6-bisphosphate <=> Glycerone phosphate + D-Glyceraldehyde 3-phosphate (R01068, EC 4.1.2.13). Catalysed by fructose-bisphosphate aldolase, class I: RC74_15020.
* L-Glutamyl 5-phosphate => L-Glutamate 5-semialdehyde. L-Glutamate 5-semialdehyde + Orthophosphate + NADP+ <=> L-Glutamyl 5-phosphate + NADPH + H+ (R03313, EC 1.2.1.41). Catalysed by glutamate-5-semialdehyde dehydrogenase: proA (RC74_16400), proA (RC74_17400).
* (R)-2-Methylmalate => 2-Methylmaleate. (R)-2-Methylmalate <=> 2-Methylmaleate + H2O (R03896, EC 4.2.1.35). Catalysed by 3-isopropylmalate/(R)-2-methylmalate dehydratase large subunit: RC74_07875.
* 2-Methylmaleate => D-erythro-3-Methylmalate. 2-Methylmaleate + H2O <=> D-erythro-3-Methylmalate (R03898, EC 4.2.1.35). Catalysed by 3-isopropylmalate/(R)-2-methylmalate dehydratase large subunit: RC74_07875.
* D-erythro-3-Methylmalate => 2-Oxobutanoate. 2-Oxobutanoate + CO2 + NADH + H+ <=> D-erythro-3-Methylmalate + NAD+ (R00994, EC 1.1.1.85). Catalysed by 3-isopropylmalate dehydrogenase: RC74_03015, RC74_07905.
* 3-Phosphonooxypyruvate <=> O-Phospho-L-serine. O-Phospho-L-serine + 2-Oxoglutarate <=> 3-Phosphonooxypyruvate + L-Glutamate (R04173, EC 2.6.1.52). Catalysed by phosphoserine aminotransferase: RC74_06605.
* Chorismate <=> Prephenate (R01715, EC 5.4.99.5). Catalysed by chorismate mutase: RC74_03835.
* Phenylpyruvate => L-Phenylalanine. L-Phenylalanine + 2-Oxoglutarate <=> Phenylpyruvate + L-Glutamate (R00694, EC 2.6.1.9). Catalysed by histidinol-phosphate aminotransferase: RC74_01280, RC74_10210.
* 3-(4-Hydroxyphenyl)pyruvate => L-Tyrosine. L-Tyrosine + 2-Oxoglutarate <=> 3-(4-Hydroxyphenyl)pyruvate + L-Glutamate (R00734, EC 2.6.1.9). Catalysed by histidinol-phosphate aminotransferase: RC74_01280, RC74_10210.
* 5-Phospho-alpha-D-ribose 1-diphosphate => 1-(5-Phospho-D-ribosyl)-ATP. 1-(5-Phospho-D-ribosyl)-ATP + Diphosphate <=> ATP + 5-Phospho-alpha-D-ribose 1-diphosphate (R01071, EC 2.4.2.17). Catalysed by ATP phosphoribosyltransferase regulatory subunit: RC74_01325.
* N-(5'-Phospho-D-1'-ribulosylformimino)-5-amino-1-(5''-phospho-D-ribosyl)-4-imidazolecarboxamide => D-erythro-1-(Imidazol-4-yl)glycerol 3-phosphate. N-(5'-Phospho-D-1'-ribulosylformimino)-5-amino-1-(5''-phospho-D-ribosyl)-4-imidazolecarboxamide + L-Glutamine <=> D-erythro-1-(Imidazol-4-yl)glycerol 3-phosphate + 1-(5'-Phosphoribosyl)-5-amino-4-imidazolecarboxamide + L-Glutamate (R04558, EC 4.3.2.10). Catalysed by imidazole glycerol-phosphate synthase subunit HisF: RC74_00035.
* 3-(Imidazol-4-yl)-2-oxopropyl phosphate => L-Histidinol phosphate. L-Histidinol phosphate + 2-Oxoglutarate <=> 3-(Imidazol-4-yl)-2-oxopropyl phosphate + L-Glutamate (R03243, EC 2.6.1.9). Catalysed by histidinol-phosphate aminotransferase: RC74_01280, RC74_10210.
* N6-(L-1,3-Dicarboxypropyl)-L-lysine => L-Lysine. N6-(L-1,3-Dicarboxypropyl)-L-lysine + NAD+ + H2O <=> L-Lysine + 2-Oxoglutarate + NADH + H+ (R00715, EC 1.5.1.7). Catalysed by saccharopine dehydrogenase (NAD+, L-lysine forming): RC74_05215.
* Pyruvate => Oxaloacetate. ATP + Pyruvate + HCO3- <=> ADP + Orthophosphate + Oxaloacetate (R00344, EC 6.4.1.1). Catalysed by pyruvate carboxylase: RC74_20250.
* 3-Methyl-2-oxobutanoic acid => alpha-Isopropylmalate. alpha-Isopropylmalate + CoA <=> Acetyl-CoA + 3-Methyl-2-oxobutanoic acid + H2O (R01213, EC 2.3.3.13). Catalysed by 2-isopropylmalate synthase: RC74_15805.
* alpha-Isopropylmalate => (2R,3S)-3-Isopropylmalate. (2R,3S)-3-Isopropylmalate <=> alpha-Isopropylmalate (R10170, EC 4.2.1.33). Catalysed by 3-isopropylmalate/(R)-2-methylmalate dehydratase large subunit: RC74_07875.
* (2R,3S)-3-Isopropylmalate => 4-Methyl-2-oxopentanoate. (2R,3S)-3-Isopropylmalate + NAD+ <=> 4-Methyl-2-oxopentanoate + CO2 + NADH + H+ (R10052, EC 1.1.1.85). Catalysed by 3-isopropylmalate dehydrogenase: RC74_03015, RC74_07905.
* L-Glutamate => L-Glutamine. ATP + L-Glutamate + Ammonia <=> ADP + Orthophosphate + L-Glutamine (R00253, EC 6.3.1.2). Catalysed by glutamine synthetase: RC74_03915, RC74_13680.
* L-Glutamine => L-Glutamate. 2 L-Glutamate + NADP+ <=> L-Glutamine + 2-Oxoglutarate + NADPH + H+ (R00114, EC 1.4.1.13). Catalysed by glutamate synthase (NADPH) large chain: RC74_07160.
* Glycine <=> L-Serine. 5,10-Methylenetetrahydrofolate + Glycine + H2O <=> Tetrahydrofolate + L-Serine (R00945, EC 2.1.2.1). Catalysed by glycine hydroxymethyltransferase: glyA (RC74_02190).
* O-Phospho-L-serine => L-Cysteine. O-Phospho-L-serine + Hydrogen sulfide <=> L-Cysteine + Orthophosphate (R07274, EC 2.5.1.47). Catalysed by cysteine synthase: RC74_16000.
* L-Phenylalanine => L-Tyrosine. Tetrahydrobiopterin + L-Phenylalanine + Oxygen <=> Dihydrobiopterin + L-Tyrosine + H2O (R01795, EC 1.14.16.1). Catalysed by phenylalanine-4-hydroxylase: phhA (RC74_19475).
* L-Histidinol => L-Histidine. L-Histidinol + 2 NAD+ + H2O <=> L-Histidine + 2 NADH + 2 H+ (R01158, EC 1.1.1.23). Catalysed by histidinol dehydrogenase: RC74_01850.

This pathway is Biosynthesis of amino acids - Falsihalocynthiibacter arcticus.
KEGG pathway hat01230
Class: Pathway map

This map presents a modular architecture of the biosynthesis pathways of twenty amino acids, which may be viewed as consisting of the core part and its extensions. The core part is the KEGG module for conversion of three-carbon compounds from glyceraldehyde-3P to pyruvate, together with the pathways around serine and glycine. This KEGG module is the most conserved one in the KEGG MODULE database and is found in almost all the completely sequenced genomes. The extensions are the pathways containing the reaction modules RM001, RM033, RM032, and RM002 for biosynthesis of branched-chain amino acids (left) and basic amino acids (bottom), and the pathways for biosynthesis of histidine and aromatic amino acids (top right). It is interesting to note that the so-called essential amino acids that cannot be synthesized in human and other organisms generally appear in these extensions. Furthermore, the bottom extension of basic amino acids appears to be most divergent containing multiple pathways for lysine biosynthesis and multiple gene sets for arginine biosynthesis.

## Modules complete in this genome
* Valine/isoleucine biosynthesis, pyruvate => valine / 2-oxobutanoate => isoleucine (M00019)
* Cysteine biosynthesis, serine => cysteine (M00021)
* Shikimate pathway, phosphoenolpyruvate + erythrose-4P => chorismate (M00022)
* Tryptophan biosynthesis, chorismate => tryptophan (M00023)
* Ornithine biosynthesis, glutamate => ornithine (M00028)
* Citrate cycle, first carbon oxidation, oxaloacetate => 2-oxoglutarate (M00010)
* Glycolysis, core module involving three-carbon compounds (M00002)
* Pentose phosphate pathway, non-oxidative phase, fructose-6P => ribose-5P (M00007)
* Proline biosynthesis, glutamate => proline (M00015)
* Lysine biosynthesis, succinyl-DAP pathway, aspartate => lysine (M00016)
* Isoleucine biosynthesis, threonine => 2-oxobutanoate => isoleucine (M00570)
* Leucine biosynthesis, 2-oxoisovalerate => 2-oxoisocaproate (M00432)
